One subsystem of AGORA2 Escherichia coli MP020980 1, a genome-scale metabolic model of Escherichia coli MP020980 1, version 2.01: 12 reactions and 22 genes.

1. Alanyl Aminopeptidase (Cys-Gly), EC 3.4.11.1, 3.4.11.2, 3.4.11.23, 3.4.13.-, 3.4.13.18
   L-cysteinylglycine + H2O => L-cysteine + Glycine  (cytosol)
   Genes: (WP_001018194.1 or ECMP0209801_RS03465) or ECMP0209801_RS27245 or ECMP0209801_RS15545 or ECMP0209801_RS07465 or ECMP0209801_RS04190 or ECMP0209801_RS06685 or ECMP0209801_RS16550 or (ECMP0209801_RS06685 or ECMP0209801_RS02180)

2. Gamma-Glutamylcysteine Synthetase, EC 6.3.2.2
   ATP + L-cysteine + L-glutamate => ADP + gamma-L-Glutamyl-L-cysteine + H+ + phosphate  (cytosol)
   Genes: WP_001402441.1 or WP_001402087.1 or ECMP0209801_RS17235

3. Glutathione Synthetase, EC 6.3.2.3
   ATP + gamma-L-Glutamyl-L-cysteine + Glycine => ADP + Reduced glutathione + H+ + phosphate  (cytosol)
   Genes: ECMP0209801_RS18800

4. Glutathione: 15-HPETE oxidoreductase
   15(S)-HPETE(1-) + 2 Reduced glutathione <=> Oxidized glutathione + H2O + (15S)-15-Hydroxy-5,8,11-cis-13-trans-eicosatetraenoate  (cytosol)
   Genes: ECMP0209801_RS11990 or WP_001154187.1

5. glutathione disulfide reductase, EC 1.8.1.7
   2 Reduced glutathione + NADP+ <=> Oxidized glutathione + H+ + NADPH  (cytosol)
   Genes: WP_000160808.1 or ECMP0209801_RS22035

6. Glutathione Peroxidase, EC 1.11.1.9
   2 Reduced glutathione + Hydrogen peroxide => Oxidized glutathione + 2 H2O  (cytosol)
   Genes: (ECMP0209801_RS11990 or WP_001154187.1) or (WP_001154187.1 or ECMP0209801_RS11990)

7. Glutathione:poly(4-glutamyl-cysteinyl)glycine 4-glutamylcysteinyltransferase
   (gamma-Glutamylcysteine)n-glycine + Reduced glutathione <=> [Glu(-Cys)]n+1-Gly + Glycine  (cytosol)
   Genes: WP_000595073.1

8. 5-Oxoproline Amidohydrolase (ATP-Hydrolysing) (Ir), EC 3.5.2.9
   5-oxoprolinate + ATP + 2 H2O => ADP + L-glutamate + H+ + phosphate  (cytosol)
   Genes: ECMP0209801_RS18745 or WP_000105566.1

9. (5-Glutamyl)-peptide:amino-acid 5-glutamyltransferase, EC 2.3.2.2
   L-3-Cyanoalanine + L-glutamate + H+ <=> gamma-Glutamyl-beta-cyanoalanine + H2O  (cytosol)
   Genes: ECMP0209801_RS21760

10. (5-Glutamyl)-peptide:amino-acid 5-glutamyltransferase, EC 2.3.2.2
   L-3-Cyanoalanine + L-glutamate + 2 H+ => gamma-Glutamyl-3-aminopropiononitrile + CO2 + H2O  (cytosol)
   Genes: ECMP0209801_RS21760

11. Gamma-glutamyltransferase, EC 2.3.2.2
   L-cysteinylglycine + L-glutamate => Reduced glutathione + H2O  (cytosol)
   Genes: ECMP0209801_RS21760

12. trypanothione:hydroperoxide oxidoreductase
   N1,N8-Bis(glutathionyl)spermidine + Hydroperoxide <=> H2O + ROH + Trypanothione disulfide  (cytosol)
   Genes: WP_001402398.1

Genes: ECMP0209801_RS21760, WP_001018194.1, ECMP0209801_RS03465, ECMP0209801_RS27245, ECMP0209801_RS15545, ECMP0209801_RS07465, ECMP0209801_RS04190, ECMP0209801_RS06685, ECMP0209801_RS16550, ECMP0209801_RS02180, WP_001402441.1, WP_001402087.1, ECMP0209801_RS17235, ECMP0209801_RS11990, WP_001154187.1, WP_000160808.1, ECMP0209801_RS22035, ECMP0209801_RS18800, ECMP0209801_RS18745, WP_000105566.1, WP_000595073.1, WP_001402398.1

Subsystem: Glutathione metabolism